L-cysteine biosynthesis I in Faecalibacterium taiwanense
Subsystem of faecalibacterium_taiwanense (brovolia/bacmodel), a genome-scale metabolic model of Faecalibacterium taiwanense. It holds 6 reactions and 4 genes.

reaction | equation | compartment | EC | gene rule | PMID
acetyl-CoA:L-serine O-acetyltransferase | Acetyl-CoA + L-Serine => CoA + O-Acetyl-L-serine | cytosol | 2.3.1.30 | scaffold8_size144476_14 | -
O3-acetyl-L-serine:hydrogen-sulfide 2-amino-2-carboxyethyltransferase | O-Acetyl-L-serine + H2S => Acetate + L-Cysteine | cytosol | 2.5.1.47 | scaffold5_size311984_150 | -
O3-Acetyl-L-serine acetate-lyase (adding hydrogen sulfide) | O-Acetyl-L-serine + H2S2O3 <=> H+ + Acetate + S-sulfocysteine | cytosol | 2.5.1.47 | scaffold5_size311984_150 | -
cysteine synthase (Selenide) | O-Acetyl-L-serine + Selenide <=> H+ + Acetate + L-Selenocysteine | cytosol | 2.5.1.47 | scaffold5_size311984_150 | -
O3-Acetyl-L-serine acetate-lyase (adding hydrogen sulfide) | O-Acetyl-L-serine + Selenide => H+ + Acetate + Selenocysteine | cytosol | 2.5.1.47 | scaffold5_size311984_150 | -
O3-acetyl-L-serine:thiosulfate 2-amino-2-carboxyethyltransferase (reducing, L-cysteine-forming) | O-Acetyl-L-serine + H2S2O3 + trdrd => H+ + Acetate + L-Cysteine + Sulfite + trdox | cytosol | 2.5.1.49 | scaffold5_size311984_150 or scaffold6_size222276_46 or scaffold6_size222276_86 | -